glucosylglycerol biosynthesis in an organism or community that the file does not name
Subsystem of GCA_003269275.1 (dienerlab/2026_strain_course), a genome-scale metabolic model of an organism or community that the file does not name. It holds 5 reactions and 2 genes.

reaction | equation | compartment | EC | gene rule | PMID
alpha-D-Glucose 1-phosphate 1,6-phosphomutase | Glucose-1-phosphate <-> D-glucose-6-phosphate | cytosol | 5.4.2.2 | QLTS01000013_1_24 | -
D-Ribose 1,5-phosphomutase | Ribose 1-phosphate <-> ribose-5-phosphate | cytosol | 5.4.2.2 | QLTS01000006_1_95 or QLTS01000013_1_24 | -
alpha-D-Hexose 1-phosphate 1,6-phosphomutase | alpha-D-Hexose 1-phosphate <-> alpha-D-Hexose 6-phosphate | cytosol | 5.4.2.2 | QLTS01000013_1_24 | -
alpha-D-glucose 1,6-phosphomutase | Glucose-1-phosphate <-> beta-D-Glucose 6-phosphate | cytosol | 5.4.2.2 | QLTS01000013_1_24 | -
D-Ribose 1,5-phosphomutase | Ribose 1-phosphate <-> alpha-D-Ribose 5-phosphate | cytosol | 5.4.2.2 | QLTS01000006_1_95 or QLTS01000013_1_24 | -

Genes: QLTS01000013_1_24, QLTS01000006_1_95